One subsystem of Pantoea.dispersa_22_model (LanCong07/maize), a genome-scale metabolic model of Pantoea dispersa: 4 reactions.
The model file names no subsystems; reactions are grouped by the subsystem or pathway that their identifiers have in BiGG, VMH, KEGG or MetaCyc, so a group may be only a fragment of its pathway.

1. Hydroxymethylglutaryl CoA reductase, EC 1.1.1.34
   CoA + R Mevalonate + 2 NADP+ <-> 2 H+ + Hydroxymethylglutaryl CoA + 2 NADPH  (cytosol)

2. Mevalonate kinase  ctp, EC 2.7.1.36
   CTP + R Mevalonate -> R 5 Phosphomevalonate + CDP + H+  (cytosol)

3. Phosphomevalonate kinase, EC 2.7.4.2
   R 5 Phosphomevalonate + ATP -> R 5 Diphosphomevalonate + ADP  (cytosol)

4. Diphosphomevalonate decarboxylase, EC 4.1.1.33
   R 5 Diphosphomevalonate + ATP -> ADP + CO2 + Isopentenyl diphosphate + Phosphate  (cytosol)

Subsystem: Sterol Biosynthesis